One subsystem of AGORA2 Bradyrhizobium japonicum USDA 124, a genome-scale metabolic model of Bradyrhizobium japonicum USDA 124, version 2.01: 12 reactions and 21 genes.

1. 4 carboxy 2 hydroxymuconate 6 semialdehyde dehydrogenase, EC 1.1.1.312
   5-Carboxymethyl-2-hydroxymuconate semialdehyde + H2O + NAD+ -> 5-Carboxymethyl-2-hydroxymuconate + 2 H+ + NADH  (cytosol)
   Genes: B370_RS0138690

2. 5 carboxymethyl 2 hydroxymuconate delta isomerase, EC 5.3.3.10
   5-Carboxymethyl-2-hydroxymuconate <-> 5-Carboxy-2-oxohept-3-enedioate  (cytosol)
   Genes: B370_RS0138685

3. 5 carboxy 2 oxohept 3 enedioate decarboxylation, EC 4.1.1.68
   5-Carboxy-2-oxohept-3-enedioate + H+ -> 2-Hydroxyhepta-2-4-dienedioate + CO2  (cytosol)
   Genes: B370_RS0128920 or B370_RS0138705

4. 2-hydroxyhepta-2,4-diene-1,7-dioate isomerase, EC 4.1.1.68
   2-Hydroxyhepta-2-4-dienedioate <-> 2-Oxohept-3-ene-1,7-dioate  (cytosol)
   Genes: B370_RS0138705 or B370_RS0128920

5. 2-oxo-hept-3-ene-1,7-dioate hydratase, EC 4.2.1.-
   2-Oxohept-3-ene-1,7-dioate + H2O -> 2,4-Dihydroxyhept-2-enedioate  (cytosol)
   Genes: B370_RS0110450 or B370_RS0138680 or B370_RS0128925

6. 2,4-dihydroxyhept-2-ene-1,7-dioic acid aldolase, EC 4.1.2.52
   2,4-Dihydroxyhept-2-enedioate -> Pyruvate + Succinic semialdehyde  (cytosol)
   Genes: B370_RS0138670

7. Arogenate dehydrogenase (NAD+), EC 1.3.1.43
   L-Arogenate + NAD+ <-> CO2 + NADH + L-tyrosine  (cytosol)
   Genes: 1038862.3.2706_23.peg

8. Tyrosine Transaminase, EC 2.6.1.1, 2.6.1.5, 2.6.1.57, 2.6.1.9
   2-Oxoglutarate + L-tyrosine <-> 3-(4-hydroxyphenyl)pyruvate + L-glutamate  (cytosol)
   Genes: 1038862.3.211_21.peg or 1038862.3.2235_21.peg or 1038862.3.2707_17_20.peg or 1038862.3.2707_17_20.peg or 1038862.3.4004_21.peg or 1038862.3.4740_20.peg or 1038862.3.5104_21.peg or 1038862.3.7885_21.peg or 1038862.3.982_21.peg

9. 4-Hydroxyphenylpyruvate:Oxygen Oxidoreductase, EC 1.13.11.27
   3-(4-hydroxyphenyl)pyruvate + O2 -> CO2 + homogentisate  (cytosol)
   Genes: B370_RS0127990 or B370_RS0119020

10. prephenate dehydrogenase, EC 1.3.1.12
   NAD+ + Prephenate -> 3-(4-hydroxyphenyl)pyruvate + CO2 + NADH  (cytosol)
   Genes: 1038862.3.2706_23.peg

11. PrephenateNADP+ oxidoreductase(decarboxylating), EC 1.3.1.13
   NADP+ + Prephenate -> 3-(4-hydroxyphenyl)pyruvate + CO2 + NADPH  (cytosol)
   Genes: B370_RS0129780

12. Tyramine:Oxygen Oxidoreductase (Deaminating) (Flavin-Containing) (Cytosol), EC 1.4.3.21, 1.4.3.4, 1.4.9.2, 1.4.99.4
   H2O + O2 + Tyramine -> (4-hydroxyphenyl)acetaldehyde + Hydrogen peroxide + Ammonium  (cytosol)
   Genes: B370_RS0105935

Subsystem: Tyrosine metabolism